Histidine metabolism in Rhizobium leguminosarum bv. trifolii WSM1689
Subsystem of KBase model GCF_000517605.1, a genome-scale metabolic model of Rhizobium leguminosarum bv. trifolii WSM1689. It holds 16 reactions and 28 genes.
The model file names no subsystems; reactions are grouped by the subsystem or pathway that their identifiers have in BiGG, VMH, KEGG or MetaCyc, so a group may be only a fragment of its pathway.

1. 5-Amino-2-oxopentanoate:2-oxoglutarate aminotransferase, EC 2.6.1.9
   2-Oxoglutarate + L-histidinol-phosphate ⇌ L-Glutamate + imidazole acetol-phosphate  (cytosol)
   Genes: RLEG3_RS19685 and RLEG3_RS20965 and RLEG3_RS05865

2. N-Formyl-L-glutamate amidohydrolase, EC 3.5.1.68
   H2O + N-Formyl-L-glutamate ⇌ L-Glutamate + Formate  (cytosol)
   Genes: RLEG3_RS28485 and RLEG3_RS18465

3. 1-(5-phospho-D-ribosyl)-ATP:diphosphate phospho-alpha-D-ribosyl-transferase, EC 2.4.2.17
   ATP + PRPP → PPi + H+ + Phosphoribosyl-ATP  (cytosol)
   Genes: RLEG3_RS02635 or RLEG3_RS02630

4. Phosphoribosyl-ATP pyrophosphohydrolase, EC 3.6.1.31
   H2O + Phosphoribosyl-ATP → PPi + 2 H+ + Phosphoribosyl-AMP  (cytosol)
   Genes: RLEG3_RS10520 and RLEG3_RS21660

5. 1-(5-phospho-D-ribosyl)-AMP 1,6-hydrolase, EC 3.5.4.19
   H2O + Phosphoribosyl-AMP ⇌ phosphoribosylformiminoaicar-phosphate  (cytosol)
   Genes: RLEG3_RS10520 and RLEG3_RS21660

6. N-(5'-Phospho-D-ribosylformimino)-5-amino-1- (5''-phospho-D-ribosyl)-4-imidazolecarboxamide ketol-isomerase, EC 5.3.1.16
   H+ + phosphoribosylformiminoaicar-phosphate ⇌ phosphoribulosylformimino-AICAR-phosphate  (cytosol)
   Genes: RLEG3_RS21670

7. Imidazole-glycerol-3-phosphate synthase, EC 2.4.2.-, 4.1.3.-, 4.3.2.10
   L-Glutamine + phosphoribulosylformimino-AICAR-phosphate → L-Glutamate + 2 H+ + D-erythro-imidazol-glycerol-phosphate + AICAR  (cytosol)
   Genes: RLEG3_RS21685 and RLEG3_RS21665

8. D-erythro-1-(Imidazol-4-yl)glycerol 3-phosphate hydro-lyase, EC 4.2.1.19
   D-erythro-imidazol-glycerol-phosphate → H2O + imidazole acetol-phosphate  (cytosol)
   Genes: RLEG3_RS21695

9. L-Histidinol-phosphate phosphohydrolase, EC 3.1.3.15
   H2O + L-histidinol-phosphate → Phosphate + L-Histidinol  (cytosol)
   Genes: RLEG3_RS18460

10. L-Histidinol:NAD+ oxidoreductase, EC 1.1.1.23
   NAD + L-Histidinol ⇌ NADH + H+ + L-Histidinal  (cytosol)
   Genes: RLEG3_RS01240

11. L-Histidinal:NAD+ oxidoreductase, EC 1.1.1.23
   H2O + NAD + L-Histidinal → NADH + 2 H+ + L-Histidine  (cytosol)
   Genes: RLEG3_RS01240

12. L-histidine ammonia-lyase (urocanate-forming), EC 4.3.1.3
   L-Histidine → NH3 + Urocanate  (cytosol)
   Genes: RLEG3_RS25540 and RLEG3_RS28495 and RLEG3_RS28555

13. 4,5-Dihydro-4-oxo-5-imidazolepropanoate hydro-lyase, EC 4.2.1.49
   H+ + 4-Imidazolone-5-propanoate ⇌ H2O + Urocanate  (cytosol)
   Genes: RLEG3_RS28480 and RLEG3_RS23470

14. 4-imidazolone-5-propanoate amidohydrolase, EC 3.5.2.7
   H2O + H+ + 4-Imidazolone-5-propanoate → N-Formimino-L-glutamate  (cytosol)
   Genes: RLEG3_RS28500

15. N-Formimino-L-glutamate iminohydrolase, EC 3.5.3.13
   H2O + N-Formimino-L-glutamate ⇌ NH3 + N-Formyl-L-glutamate  (cytosol)
   Genes: RLEG3_RS28505

16. Imidazole acetaldehyde:NAD+ oxidoreductase, EC 1.2.1.3
   H2O + NAD + Imidazole acetaldehyde → NADH + 2 H+ + 4-Imidazoleacetate  (cytosol)
   Genes: RLEG3_RS25035 and RLEG3_RS30945 and RLEG3_RS19305 and RLEG3_RS14480 and RLEG3_RS11620 and RLEG3_RS23190

Genes: RLEG3_RS19685, RLEG3_RS20965, RLEG3_RS05865, RLEG3_RS25540, RLEG3_RS28495, RLEG3_RS28555, RLEG3_RS28505, RLEG3_RS02635, RLEG3_RS02630, RLEG3_RS18460, RLEG3_RS01240, RLEG3_RS28485, RLEG3_RS18465, RLEG3_RS10520, RLEG3_RS21660, RLEG3_RS21670, RLEG3_RS28500, RLEG3_RS21685, RLEG3_RS21665, RLEG3_RS25035, RLEG3_RS30945, RLEG3_RS19305, RLEG3_RS14480, RLEG3_RS11620, RLEG3_RS23190, RLEG3_RS28480, RLEG3_RS23470, RLEG3_RS21695